Cysteine and methionine metabolism in Homo sapiens
Subsystem of model_modified (SysBioChalmers/EnzymeConstrained_humanModels), a genome-scale metabolic model of Homo sapiens. It holds 25 reactions and 41 genes.

1. HMR_3919, EC 3.5.1.14
   H2O + N-acetylmethionine <-> acetate + methionine  (cytosol)
   Genes: ABHD14A-ACY1 or ACY1
   Evidence: PMID 9518469

2. HMR_3875, EC 2.5.1.6
   ATP + H2O + methionine -> Pi + PPi + SAM  (cytosol)
   Genes: MAT2B or MAT1A or MAT2A
   Evidence: PMID 7213623

3. HMR_5390, EC 1.4.3.2
   H2O + methionine + O2 -> 4-methylthio-2-oxobutanoic acid + H+ + H2O2 + NH3  (cytosol)
   Genes: IL4I1

4. HMR_5391, EC 2.6.1.5
   4-methylthio-2-oxobutanoic acid + glutamate -> AKG + methionine  (cytosol)
   Genes: TAT

5. HMR_3912, EC 2.6.1.1, 2.6.1.3
   AKG + cysteine <-> glutamate + mercaptopyruvate  (cytosol)
   Genes: GOT1 or GOT2
   Evidence: PMID 7426616, 7719646

6. HMR_8066, EC 2.6.1.1, 2.6.1.3
   3-sulfopyruvate + glutamate <-> AKG + L-cysteate  (cytosol)
   Genes: GOT1 or GOT2

7. HMR_6518, EC 2.8.1.2
   hydrogen-cyanide + mercaptopyruvate -> H+ + pyruvate + thiocyanate  (cytosol)
   Genes: MPST or TST

8. L-Cysteine L-Homocysteine-Lyase (Deaminating), EC 4.4.1.1
   cysteine + H2O <-> H+ + H2S + NH4+ + pyruvate  (cytosol)
   Genes: CTH
   Evidence: PMID 10212249, 629532

9. HMR_6519, EC 1.1.1.27
   3-mercaptolactate + NAD+ <-> H+ + mercaptopyruvate + NADH  (cytosol)
   Genes: LDHB or UEVLD or LDHC or LDHAL6A or LDHAL6B

10. HMR_3920, EC 3.1.1.2
   H2O + homocysteine-thiolactone <-> H+ + homocysteine  (cytosol)
   Genes: PON1 or PON3 or PON2
   Evidence: PMID 12234471, 11226414

11. HMR_3917, EC 2.1.1.13
   5-methyl-THF + homocysteine -> H+ + methionine + THF  (cytosol)
   Genes: MTR
   Evidence: PMID 7961628, 9013615

12. HMR_3995, EC 1.8.1.9
   cystine + H+ + NADPH <-> 2 cysteine + NADP+  (cytosol)
   Genes: ATG9B or TXNRD2 or TXNRD3 or TXNRD1
   Evidence: PMID 18042542

13. HMR_4302, EC 4.4.1.1, 4.4.1.8
   cysteine + H2O -> 2 H+ + H2S + NH3 + pyruvate  (cytosol)
   Genes: CTH
   Evidence: PMID 10212249, 629532

14. HMR_5385, EC 5.3.1.23
   methylthioribose-1p -> S-methyl-5-thio-D-ribulose-1-phosphate  (cytosol)
   Genes: MRI1

15. HMR_5386, EC 4.2.1.109
   S-methyl-5-thio-D-ribulose-1-phosphate -> 2,3-diketo-5-methylthiopentyl-1-phosphate + H2O  (cytosol)
   Genes: APIP

16. 5- (Methylthio)-2, 3-Dioxopentyl-Phosphate Phosphohydrolase (Isomerizing), EC 3.1.3.77
   2,3-diketo-5-methylthiopentyl-1-phosphate + H2O -> 1,2-dihydroxy-5-(methylthio)pent-1-en-3-one + Pi  (cytosol)
   Genes: ENOPH1

17. 1, 2-Dihydroxy-5- (Methylthio)Pent-1-En-3-One:Oxygen Oxidoreductase (Formate-Forming), EC 1.13.11.54
   1,2-dihydroxy-5-(methylthio)pent-1-en-3-one + O2 -> 4-methylthio-2-oxobutanoic acid + formate + 2 H+  (cytosol)
   Genes: ADI1

18. HMR_5418, EC 2.3.1.1
   CoA + H+ + N-acetylmethionine <-> acetyl-CoA + methionine  (mitochondria)
   Genes: NAGS
   Evidence: PMID 12594532, 12459178

19. HMR_5419, EC 2.3.1.1
   CoA + H+ + N-acetyl-L-cysteine <-> acetyl-CoA + cysteine  (mitochondria)
   Genes: NAGS
   Evidence: PMID 8898873, 7126172

20. HMR_6520, EC 2.8.1.1
   hydrogen-cyanide + thiosulfate <-> H+ + sulfite + thiocyanate  (mitochondria)
   Genes: MPST or TST
   Evidence: PMID 1953758, 9070219

21. HMR_8068, EC 1.1.1.37
   (S)-3-sulfolactate + NAD+ <-> 3-sulfopyruvate + H+ + NADH  (cytosol)
   Genes: MDH1 or MDH1B

22. HMR_8069, EC 1.1.1.37
   (S)-3-sulfolactate + NAD+ <-> 3-sulfopyruvate + H+ + NADH  (mitochondria)
   Genes: MDH2

23. HMR_8067, EC 2.6.1.1, 2.6.1.3
   3-sulfopyruvate + glutamate <-> AKG + L-cysteate  (mitochondria)
   Genes: GOT2

24. HMR_8641, EC 2.1.1.37
   DNA + SAM -> DNA-5-methylcytosine + H+ + SAH  (nucleus)
   Genes: DNMT3B or TRDMT1 or DNMT3A or DNMT1 or DNMT3L

25. HMR_3877, EC 3.3.1.1
   H2O + SAH -> adenosine + homocysteine  (cytosol)
   Genes: AHCY or AHCYL2 or AHCYL1
   Evidence: PMID 8093102